Fatty acid biosynthesis in Ralstonia pseudosolanacearum GMI1000
Subsystem of Ralstonia solanacearum GMI1000 iRP1476 (SysBioInra/RBApy), a genome-scale metabolic model of Ralstonia pseudosolanacearum GMI1000. It holds 60 reactions and 22 genes.

- Acetyl_CoA + Bicarbonate + ATP → Malonyl_CoA + Phosphate + ADP + proton H in the cytoplasm. acetyl CoA carboxylase (EC 6.4.1.2), encoded by (RSp0940 and RSp0941 and RSc1169 and RSc1980) or (RSc2787 and RSc2786 and RSc1169 and RSc1980).
- Nicotinamide adenine dinucleotide reduced + trans 3 cis 11 vacceoyl acyl carrier protein + proton H → cis octadec 11 enoyl acyl carrier protein n C18 1 + Nicotinamide adenine dinucleotide in the cytoplasm. enoyl acyl carrier protein reductase NADH n C18 1 (EC 1.3.1.9), encoded by RSc1172.
- cis octadec 11 enoyl acyl carrier protein n C18 1 + proton H + Phosphate ⇌ acyl carrier protein + Octadecanoyl phosphate n C18 1 in the cytoplasm. acyl acyl carrier protein phosphate acyltransferase C18 1, encoded by RSc1049 and RSc1053.
- acyl carrier protein + Malonyl_CoA ⇌ Malonyl acyl carrier protein + Coenzyme_A in the cytoplasm. Malonyl CoA ACP transacylase (EC 2.3.1.39), encoded by RSc1053 and RSc1051.
- Acetyl_CoA + acyl carrier protein ⇌ Coenzyme_A + Acetyl_ACP in the cytoplasm. Acetyl CoA ACP transacylase (EC 2.3.1.38), encoded by RSc1053 and RSc1050.
- Malonyl acyl carrier protein + proton H + Acetyl_ACP → Acetoacetyl_ACP + Carbon dioxide + acyl carrier protein in the cytoplasm. beta ketoacyl ACP synthase (EC 2.3.1.41), encoded by (RSc1054) or (RSp0361) or (RSp0357) or (RSp0358).
- Octadecanoyl ACP n C18 0ACP + proton H + Phosphate ⇌ Octadecanoyl phosphate n C18 0 + acyl carrier protein in the cytoplasm. acyl acyl carrier protein phosphate acyltransferase C18 0, encoded by RSc1049 and RSc1053.
- Phosphate + cis hexadec 9 enoyl acyl carrier protein n C16 1 + proton H ⇌ Hexadecanoyl phosphate n C16 1 + acyl carrier protein in the cytoplasm. acyl acyl carrier protein phosphate acyltransferase C16 1, encoded by RSc1049 and RSc1053.
- Palmitoyl ACP n C16 0ACP + Phosphate + proton H ⇌ acyl carrier protein + Hexadecanoyl phosphate n C16 0 in the cytoplasm. acyl acyl carrier protein phosphate acyltransferase C16 0, encoded by RSc1049 and RSc1053.
- Phosphate + Myristoyl ACP n C14 0ACP + proton H ⇌ Tetradecanoyl phosphate n C14 0 + acyl carrier protein in the cytoplasm. acyl acyl carrier protein phosphate acyltransferase C14 0, encoded by RSc1049 and RSc1053.
- Phosphate + proton H + cis tetradec 7 enoyl acyl carrier protein n C14 1 ⇌ Tetradecenoyl phosphate n C14 1 + acyl carrier protein in the cytoplasm. acyl acyl carrier protein phosphate acyltransferase C14 1, encoded by RSc1049 and RSc1053.
- Dodecanoyl ACP n C12 0ACP + Phosphate + proton H ⇌ acyl carrier protein + Dodecanoly phosphate n C12 0 in the cytoplasm. acyl acyl carrier protein phosphate acyltransferase C12 0, encoded by RSc1049 and RSc1053.
- proton H + Acetoacetyl_ACP + Nicotinamide adenine dinucleotide phosphate reduced ⇌ 3R 3 Hydroxyacyl acyl carrier protein + Nicotinamide adenine dinucleotide phosphate in the cytoplasm. 3 oxoacyl acyl carrier protein reductase n C4 0 (EC 1.1.1.100), encoded by (RSc0435) or (RSc0536) or (RSp0359) or (RSc1052).
- 3R 3 Hydroxyacyl acyl carrier protein → But 2 enoyl acyl carrier protein + H2O in the cytoplasm. 3 hydroxyacyl acyl carrier protein dehydratase n C4 0 (EC 4.2.1.58), encoded by RSc1415.
- proton H + But 2 enoyl acyl carrier protein + Nicotinamide adenine dinucleotide reduced → Nicotinamide adenine dinucleotide + Butyryl ACP n C4 0ACP in the cytoplasm. enoyl acyl carrier protein reductase NADH n C4 0 (EC 1.3.1.9), encoded by RSc1172.
- Butyryl ACP n C4 0ACP + proton H + Malonyl acyl carrier protein → Carbon dioxide + acyl carrier protein + 3 Oxohexanoyl acyl carrier protein in the cytoplasm. 3 oxoacyl acyl carrier protein synthase n C6 0 (EC 2.3.1.41), encoded by (RSc1054) or (RSp0361) or (RSp0357) or (RSp0358).
- 3 Oxohexanoyl acyl carrier protein + Nicotinamide adenine dinucleotide phosphate reduced + proton H ⇌ Nicotinamide adenine dinucleotide phosphate + R 3 Hydroxyhexanoyl acyl carrier protein in the cytoplasm. 3 oxoacyl acyl carrier protein reductase n C6 0 (EC 1.1.1.100), encoded by (RSc0435) or (RSc0536) or (RSp0359) or (RSc1052).
- R 3 Hydroxyhexanoyl acyl carrier protein → H2O + trans Hex 2 enoyl acyl carrier protein in the cytoplasm. 3 hydroxyacyl acyl carrier protein dehydratase n C6 0 (EC 4.2.1.58), encoded by RSc1415.
- Nicotinamide adenine dinucleotide reduced + proton H + trans Hex 2 enoyl acyl carrier protein → Nicotinamide adenine dinucleotide + Hexanoyl ACP n C6 0ACP in the cytoplasm. enoyl acyl carrier protein reductase NADH n C6 0 (EC 1.3.1.9), encoded by RSc1172.
- Hexanoyl ACP n C6 0ACP + Malonyl acyl carrier protein + proton H → Carbon dioxide + acyl carrier protein + 3 Oxooctanoyl acyl carrier protein in the cytoplasm. 3 oxoacyl acyl carrier protein synthase n C8 0 (EC 2.3.1.41), encoded by (RSc1054) or (RSp0361) or (RSp0357) or (RSp0358).
- proton H + 3 Oxooctanoyl acyl carrier protein + Nicotinamide adenine dinucleotide phosphate reduced ⇌ Nicotinamide adenine dinucleotide phosphate + R 3 Hydroxyoctanoyl acyl carrier protein in the cytoplasm. 3 oxoacyl acyl carrier protein reductase n C8 0 (EC 1.1.1.100), encoded by (RSc0435) or (RSc0536) or (RSp0359) or (RSc1052).
- R 3 Hydroxyoctanoyl acyl carrier protein → trans Oct 2 enoyl acyl carrier protein + H2O in the cytoplasm. 3 hydroxyacyl acyl carrier protein dehydratase n C8 0 (EC 4.2.1.58), encoded by RSc1415.
- proton H + trans Oct 2 enoyl acyl carrier protein + Nicotinamide adenine dinucleotide reduced → Octanoyl ACP n C8 0ACP + Nicotinamide adenine dinucleotide in the cytoplasm. enoyl acyl carrier protein reductase NADH n C8 0 (EC 1.3.1.9), encoded by RSc1172.
- Octanoyl ACP n C8 0ACP + Malonyl acyl carrier protein + proton H → acyl carrier protein + Carbon dioxide + 3 Oxodecanoyl acyl carrier protein in the cytoplasm. 3 oxoacyl acyl carrier protein synthase n C10 0 (EC 2.3.1.41), encoded by (RSc1054) or (RSp0361) or (RSp0357) or (RSp0358).
- proton H + 3 Oxodecanoyl acyl carrier protein + Nicotinamide adenine dinucleotide phosphate reduced ⇌ S 3 Hydroxydecanoyl acyl carrier protein + Nicotinamide adenine dinucleotide phosphate in the cytoplasm. 3 oxoacyl acyl carrier protein reductase n C10 0 (EC 1.1.1.100), encoded by (RSc0435) or (RSc0536) or (RSp0359) or (RSc1052).
- S 3 Hydroxydecanoyl acyl carrier protein → H2O + trans Dec 2 enoyl acyl carrier protein in the cytoplasm. 3 hydroxyacyl acyl carrier protein dehydratase n C10 0 (EC 4.2.1.60), encoded by RSc1415.
- trans Dec 2 enoyl acyl carrier protein ⇌ cis dec 3 enoyl acyl carrier protein n C10 1 in the cytoplasm. trans 2 decenoyl ACP isomerase, encoded by NoAssignment.
- Malonyl acyl carrier protein + proton H + cis dec 3 enoyl acyl carrier protein n C10 1 → 3 oxo cis dodec 5 enoyl acyl carrier protein + Carbon dioxide + acyl carrier protein in the cytoplasm. 3 oxoacyl acyl carrier protein synthase n C12 1 (EC 2.3.1.41), encoded by (RSc1054) or (RSp0361) or (RSp0357) or (RSp0358).
- proton H + 3 oxo cis dodec 5 enoyl acyl carrier protein + Nicotinamide adenine dinucleotide phosphate reduced ⇌ R 3 hydroxy cis dodec 5 enoyl acyl carrier protein + Nicotinamide adenine dinucleotide phosphate in the cytoplasm. 3 oxoacyl acyl carrier protein reductase n C12 1 (EC 1.1.1.100), encoded by (RSc0435) or (RSc0536) or (RSp0359) or (RSc1052).
- R 3 hydroxy cis dodec 5 enoyl acyl carrier protein → H2O + trans 3 cis 5 dodecenoyl acyl carrier protein in the cytoplasm. 3 hydroxyacyl acyl carrier protein dehydratase n C12 1 (EC 4.2.1.61), encoded by RSc1415.
- proton H + trans 3 cis 5 dodecenoyl acyl carrier protein + Nicotinamide adenine dinucleotide reduced → Nicotinamide adenine dinucleotide + cis dodec 5 enoyl acyl carrier protein n C12 1 in the cytoplasm. enoyl acyl carrier protein reductase NADH n C12 1 (EC 1.3.1.9), encoded by RSc1172.
- Malonyl acyl carrier protein + proton H + cis dodec 5 enoyl acyl carrier protein n C12 1 → Carbon dioxide + 3 oxo cis myristol 7 eoyl acyl carrier protein + acyl carrier protein in the cytoplasm. 3 oxoacyl acyl carrier protein synthase n C14 1 (EC 2.3.1.41), encoded by (RSc1054) or (RSp0361) or (RSp0357) or (RSp0358).
- proton H + Nicotinamide adenine dinucleotide phosphate reduced + 3 oxo cis myristol 7 eoyl acyl carrier protein ⇌ Nicotinamide adenine dinucleotide phosphate + R 3 hydroxy cis myristol 7 eoyl acyl carrier protein in the cytoplasm. 3 oxoacyl acyl carrier protein reductase n C14 1 (EC 1.1.1.100), encoded by (RSc0435) or (RSc0536) or (RSp0359) or (RSc1052).
- R 3 hydroxy cis myristol 7 eoyl acyl carrier protein → H2O + trans 3 cis 7 myristoleoyl acyl carrier protein in the cytoplasm. 3 hydroxyacyl acyl carrier protein dehydratase n C14 1 (EC 4.2.1.61), encoded by RSc1415.
- trans 3 cis 7 myristoleoyl acyl carrier protein + proton H + Nicotinamide adenine dinucleotide reduced → cis tetradec 7 enoyl acyl carrier protein n C14 1 + Nicotinamide adenine dinucleotide in the cytoplasm. enoyl acyl carrier protein reductase NADH n C14 1 (EC 1.3.1.9), encoded by RSc1172.
- cis tetradec 7 enoyl acyl carrier protein n C14 1 + Malonyl acyl carrier protein + proton H → acyl carrier protein + 3 oxo cis palm 9 eoyl acyl carrier protein + Carbon dioxide in the cytoplasm. 3 oxoacyl acyl carrier protein synthase n C16 1 (EC 2.3.1.41), encoded by (RSc1054) or (RSp0361) or (RSp0357) or (RSp0358).
- Nicotinamide adenine dinucleotide phosphate reduced + proton H + 3 oxo cis palm 9 eoyl acyl carrier protein ⇌ R 3 hydroxy cis palm 9 eoyl acyl carrier protein + Nicotinamide adenine dinucleotide phosphate in the cytoplasm. 3 oxoacyl acyl carrier protein reductase n C16 1 (EC 1.1.1.100), encoded by (RSc0435) or (RSc0536) or (RSp0359) or (RSc1052).
- R 3 hydroxy cis palm 9 eoyl acyl carrier protein → trans 3 cis 9 palmitoleoyl acyl carrier protein + H2O in the cytoplasm. 3 hydroxyacyl acyl carrier protein dehydratase n C16 1 (EC 4.2.1.61), encoded by RSc1415.
- Nicotinamide adenine dinucleotide reduced + proton H + trans 3 cis 9 palmitoleoyl acyl carrier protein → cis hexadec 9 enoyl acyl carrier protein n C16 1 + Nicotinamide adenine dinucleotide in the cytoplasm. enoyl acyl carrier protein reductase NADH n C16 1 (EC 1.3.1.9), encoded by RSc1172.
- proton H + cis hexadec 9 enoyl acyl carrier protein n C16 1 + Malonyl acyl carrier protein → Carbon dioxide + acyl carrier protein + 3 oxo cis vacc 11 enoyl acyl carrier protein in the cytoplasm. 3 oxoacyl acyl carrier protein synthase n C18 1 (EC 2.3.1.179), encoded by (RSc1054) or (RSp0358).
- Nicotinamide adenine dinucleotide phosphate reduced + proton H + 3 oxo cis vacc 11 enoyl acyl carrier protein ⇌ Nicotinamide adenine dinucleotide phosphate + R 3 hydroxy cis vacc 11 enoyl acyl carrier protein in the cytoplasm. 3 oxoacyl acyl carrier protein reductase n C18 1 (EC 1.1.1.100), encoded by (RSc0435) or (RSc0536) or (RSp0359) or (RSc1052).
- R 3 hydroxy cis vacc 11 enoyl acyl carrier protein → H2O + trans 3 cis 11 vacceoyl acyl carrier protein in the cytoplasm. 3 hydroxyacyl acyl carrier protein dehydratase n C18 1 (EC 4.2.1.61), encoded by RSc1415.
- trans Dec 2 enoyl acyl carrier protein + Nicotinamide adenine dinucleotide reduced + proton H → Nicotinamide adenine dinucleotide + Decanoyl ACP n C10 0ACP in the cytoplasm. enoyl acyl carrier protein reductase NADH n C10 0 (EC 1.3.1.9), encoded by RSc1172.
- Malonyl acyl carrier protein + proton H + Decanoyl ACP n C10 0ACP → 3 Oxododecanoyl acyl carrier protein + acyl carrier protein + Carbon dioxide in the cytoplasm. 3 oxoacyl acyl carrier protein synthase n C12 0 (EC 2.3.1.41), encoded by (RSc1054) or (RSp0361) or (RSp0357) or (RSp0358).
- 3 Oxododecanoyl acyl carrier protein + Nicotinamide adenine dinucleotide phosphate reduced + proton H ⇌ R 3 Hydroxydodecanoyl acyl carrier protein + Nicotinamide adenine dinucleotide phosphate in the cytoplasm. 3 oxoacyl acyl carrier protein reductase n C12 0 (EC 1.1.1.100), encoded by (RSc0435) or (RSc0536) or (RSp0359) or (RSc1052).
- R 3 Hydroxydodecanoyl acyl carrier protein → H2O + trans Dodec 2 enoyl acyl carrier protein in the cytoplasm. 3 hydroxyacyl acyl carrier protein dehydratase n C12 0 (EC 4.2.1.61), encoded by RSc1415.
- proton H + trans Dodec 2 enoyl acyl carrier protein + Nicotinamide adenine dinucleotide reduced → Dodecanoyl ACP n C12 0ACP + Nicotinamide adenine dinucleotide in the cytoplasm. enoyl acyl carrier protein reductase NADH n C12 0 (EC 1.3.1.9), encoded by RSc1172.
- Malonyl acyl carrier protein + proton H + Dodecanoyl ACP n C12 0ACP → 3 Oxotetradecanoyl acyl carrier protein + Carbon dioxide + acyl carrier protein in the cytoplasm. 3 oxoacyl acyl carrier protein synthase n C14 0 (EC 2.3.1.41), encoded by (RSc1054) or (RSp0361) or (RSp0357) or (RSp0358).
- proton H + 3 Oxotetradecanoyl acyl carrier protein + Nicotinamide adenine dinucleotide phosphate reduced ⇌ Nicotinamide adenine dinucleotide phosphate + R 3 Hydroxytetradecanoyl acyl carrier protein in the cytoplasm. 3 oxoacyl acyl carrier protein reductase n C14 0 (EC 1.1.1.100), encoded by (RSc0435) or (RSc0536) or (RSp0359) or (RSc1052).
- R 3 Hydroxytetradecanoyl acyl carrier protein → H2O + trans Tetradec 2 enoyl acyl carrier protein in the cytoplasm. 3 hydroxyacyl acyl carrier protein dehydratase n C14 0 (EC 4.2.1.61), encoded by RSc1415.
- trans Tetradec 2 enoyl acyl carrier protein + Nicotinamide adenine dinucleotide reduced + proton H → Nicotinamide adenine dinucleotide + Myristoyl ACP n C14 0ACP in the cytoplasm. enoyl acyl carrier protein reductase NADH n C14 0 (EC 1.3.1.9), encoded by RSc1172.
- proton H + Malonyl acyl carrier protein + Myristoyl ACP n C14 0ACP → 3 Oxohexadecanoyl acyl carrier protein + acyl carrier protein + Carbon dioxide in the cytoplasm. 3 oxoacyl acyl carrier protein synthase n C16 0 (EC 2.3.1.41), encoded by (RSc1054) or (RSp0361) or (RSp0357) or (RSp0358).
- Nicotinamide adenine dinucleotide phosphate reduced + proton H + 3 Oxohexadecanoyl acyl carrier protein ⇌ R 3 hydroxypalmitoyl acyl carrier protein + Nicotinamide adenine dinucleotide phosphate in the cytoplasm. 3 oxoacyl acyl carrier protein reductase n C16 0 (EC 1.1.1.100), encoded by (RSc0435) or (RSc0536) or (RSp0359) or (RSc1052).
- R 3 hydroxypalmitoyl acyl carrier protein → H2O + trans Hexadec 2 enoyl acyl carrier protein in the cytoplasm. 3 hydroxyacyl acyl carrier protein dehydratase n C16 0 (EC 4.2.1.61), encoded by RSc1415.
- trans Hexadec 2 enoyl acyl carrier protein + proton H + Nicotinamide adenine dinucleotide reduced → Nicotinamide adenine dinucleotide + Palmitoyl ACP n C16 0ACP in the cytoplasm. enoyl acyl carrier protein reductase NADH n C16 0 (EC 1.3.1.9), encoded by RSc1172.
- Malonyl acyl carrier protein + proton H + Palmitoyl ACP n C16 0ACP → 3 Oxooctadecanoyl acyl carrier protein + Carbon dioxide + acyl carrier protein in the cytoplasm. 3 oxoacyl acyl carrier protein synthase n C18 0 (EC 2.3.1.41), encoded by (RSc1054) or (RSp0361) or (RSp0357) or (RSp0358).
- proton H + 3 Oxooctadecanoyl acyl carrier protein + Nicotinamide adenine dinucleotide phosphate reduced ⇌ Nicotinamide adenine dinucleotide phosphate + R 3 Hydroxyoctadecanoyl acyl carrier protein in the cytoplasm. 3 oxoacyl acyl carrier protein reductase n C18 0 (EC 1.1.1.100), encoded by (RSc0435) or (RSc0536) or (RSp0359) or (RSc1052).
- R 3 Hydroxyoctadecanoyl acyl carrier protein → trans octadec 2 enoyl acyl carrier protein + H2O in the cytoplasm. 3 hydroxyacyl acyl carrier protein dehydratase n C18 0 (EC 4.2.1.61), encoded by RSc1415.
- Nicotinamide adenine dinucleotide reduced + proton H + trans octadec 2 enoyl acyl carrier protein → Octadecanoyl ACP n C18 0ACP + Nicotinamide adenine dinucleotide in the cytoplasm. enoyl acyl carrier protein reductase NADH n C18 0 (EC 1.3.1.9), encoded by RSc1172.
- Acetyl_CoA + Malonyl acyl carrier protein + proton H → Acetoacetyl_ACP + Coenzyme_A + Carbon dioxide in the cytoplasm. beta ketoacyl ACP synthase 2 (EC 2.3.1.180), encoded by (RSp0361) or (RSp0194) or (RSp0358) or (RSc1050).